. (ModelSEED/MicrobiomeNotebooks): Fatty acid elongation
Organism: Subdoligranulum variabile DSM 15176
12 reactions and 2 genes.
The model file names no subsystems; reactions are grouped by the subsystem or pathway that their identifiers have in BiGG, VMH, KEGG or MetaCyc, so a group may be only a fragment of its pathway.

1. Hexanoyl-CoA:acetyl-CoA C-acyltransferase, EC 2.3.1.16
   CoA + 3-Oxooctanoyl-CoA => Acetyl-CoA + Hexanoyl-CoA  (cytosol)
   Genes: LNLACP_10900

2. butanoyl-CoA:acetyl-CoA C-butanoyltransferase, EC 2.3.1.16, 2.3.1.9
   Acetyl-CoA + Butyryl-CoA <=> CoA + 3-Oxohexanoyl-CoA  (cytosol)
   Genes: LNLACP_10900 or LNLACP_10900

3. (S)-Hydroxydecanoyl-CoA hydro-lyase, EC 4.2.1.17, 4.2.1.74
   (S)-Hydroxydecanoyl-CoA <=> H2O + (2E)-Decenoyl-CoA  (cytosol)
   Genes: LNLACP_10905

4. (S)-3-Hydroxydodecanoyl-CoA hydro-lyase, EC 4.2.1.17, 4.2.1.74
   (S)-3-Hydroxydodecanoyl-CoA <=> H2O + (2E)-Dodecenoyl-CoA  (cytosol)
   Genes: LNLACP_10905

5. (S)-3-Hydroxyhexadecanoyl-CoA hydro-lyase, EC 4.2.1.17, 4.2.1.74
   (S)-3-Hydroxyhexadecanoyl-CoA <=> H2O + (2E)-Hexadecenoyl-CoA  (cytosol)
   Genes: LNLACP_10905

6. Octanoyl-CoA:acetyl-CoA C-acyltransferase, EC 2.3.1.16
   CoA + 3-Oxodecanoyl-CoA => Acetyl-CoA + Octanoyl-CoA  (cytosol)
   Genes: LNLACP_10900

7. myristoyl-CoA:acetylCoA C-myristoyltransferase, EC 2.3.1.155, 2.3.1.16
   CoA + 3-Oxopalmitoyl-CoA => Acetyl-CoA + Myristoyl-CoA  (cytosol)
   Genes: LNLACP_10900

8. (S)-Hydroxyoctanoyl-CoA hydro-lyase, EC 4.2.1.17, 4.2.1.74
   (S)-Hydroxyoctanoyl-CoA <=> H2O + (2E)-Octenoyl-CoA  (cytosol)
   Genes: LNLACP_10905

9. Decanoyl-CoA:acetyl-CoA C-acyltransferase, EC 2.3.1.16
   CoA + 3-Oxododecanoyl-CoA => Acetyl-CoA + Decanoyl-CoA  (cytosol)
   Genes: LNLACP_10900

10. (S)-3-Hydroxytetradecanoyl-CoA hydro-lyase, EC 4.2.1.17, 4.2.1.74
   (S)-3-Hydroxytetradecanoyl-CoA <=> H2O + (2E)-Tetradecenoyl-CoA  (cytosol)
   Genes: LNLACP_10905

11. (S)-Hydroxyhexanoyl-CoA hydro-lyase, EC 4.2.1.-, 4.2.1.17, 4.2.1.74
   (S)-Hydroxyhexanoyl-CoA <=> H2O + (2E)-Hexenoyl-CoA  (cytosol)
   Genes: LNLACP_10905

12. Lauroyl-CoA:acetyl-CoA C-acyltransferase, EC 2.3.1.16
   CoA + 3-Oxotetradecanoyl-CoA => Acetyl-CoA + Lauroyl-CoA  (cytosol)
   Genes: LNLACP_10900

Genes: LNLACP_10900, LNLACP_10905